Pathway: Sulfur cycle - Nonlabens sp. MIC269
KEGG pathway nom01320
Organism: Nonlabens sp. MIC269 (Prokaryotes > Bacteria > Bacteroidota > Nonlabens)
Genes are placed on KEGG's reference pathway by orthology. The organism may not use every step.
Class: Pathway map

## Reactions
  Sulfite => Hydrogen sulfide. Hydrogen sulfide + 3 NADP+ + 3 H2O <=> Sulfite + 3 NADPH + 3 H+ (R00858, EC 1.8.1.2). Catalysed by sulfite reductase (NADPH) flavoprotein alpha-component: AAT17_11385.
